SRR9220087.asm1 (Gibbons-Lab/2021_microbiome_course_data): Lipid Metabolism
Organism: an organism or community that the file does not name
4 reactions and 3 genes.
The model file names no subsystems; reactions are grouped by the subsystem or pathway that their identifiers have in BiGG, VMH, KEGG or MetaCyc, so a group may be only a fragment of its pathway.

reaction | equation | compartment | EC | gene rule | PMID
Transport by Glut-5 Transporter into Extracellular Space | D-Glucarate [extracellular space] <=> D-Glucarate [cytosol] | several | - | - | -
Glycerate kinase | ATP + (R)-Glycerate => 3-Phospho-D-glycerate + ADP + H+ | cytosol | - | k141_46_44 | -
Glycerol kinase (reversible) | ATP + Glycerol => ADP + Glycerol 3-phosphate + H+ | cytosol | - | k141_81_14 | -
NAD diphosphatase, peroxisomal | H2O + Nicotinamide adenine dinucleotide <=> AMP + NMN + 2 H+ | cytosol | - | k141_75_18 | -